Ubiquinone and other terpenoid-quinone biosynthesis in Mycobacteroides abscessus ATCC 19977
Subsystem of KBase model GCF_000069185.1, a genome-scale metabolic model of Mycobacteroides abscessus ATCC 19977. It holds 16 reactions and 20 genes.
The model file names no subsystems; reactions are grouped by the subsystem or pathway that their identifiers have in BiGG, VMH, KEGG or MetaCyc, so a group may be only a fragment of its pathway.

1. L-Tyrosine:2-oxoglutarate aminotransferase, EC 2.6.1.1, 2.6.1.5, 2.6.1.57
   2-Oxoglutarate + L-Tyrosine <-> L-Glutamate + p-hydroxyphenylpyruvate  (cytosol)
   Genes: (MAB_RS18170 [MAB_3582] and yczR [MAB_3387] and pdxR [MAB_1353c] and MAB_RS04445 [MAB_0847c] and pdxR [MAB_0196c]) or (hisC [MAB_0220c] and MAB_RS13550 [MAB_2669c] and MAB_RS11065 [MAB_2168])

2. 4-Hydroxyphenylpyruvate:oxygen oxidoreductase (hydroxylating,decarboxylating), EC 1.13.11.27
   O2 + p-hydroxyphenylpyruvate <-> CO2 + Homogentisate  (cytosol)
   Genes: hppD [MAB_0893]

3. Chorismate hydroxymutase, EC 5.4.4.2, 5.4.99.6
   Chorismate <-> Isochorismate  (cytosol)
   Genes: MAB_RS17940 [MAB_3535]

4. 2-succinyl-5-enolpyruvyl-6-hydroxy-3-cyclohexene-1-carboxylate synthase, EC 2.2.1.9
   2-Oxoglutarate + H+ + Isochorismate -> CO2 + 2-Succinyl-5-enolpyruvyl-6-hydroxy-3-cyclohexene-1-carboxylate  (cytosol)
   Genes: menD [MAB_3933c]

5. 2-succinyl-6-hydroxy-2,4-cyclohexadiene-1-carboxylate synthase, EC 4.2.99.20
   2-Succinyl-5-enolpyruvyl-6-hydroxy-3-cyclohexene-1-carboxylate -> Pyruvate + SHCHC  (cytosol)
   Genes: MAB_RS19945 [MAB_3934c]

6. (1R,6R)-6-hydroxy-2-succinylcyclohexa-2,4-diene-1-carboxylate hydrolyase (2-succinylbenzoate-forming), EC 4.2.1.113
   SHCHC -> H2O + Succinylbenzoate  (cytosol)
   Genes: MAB_RS19950 [MAB_3935c]

7. O-Succinylbenzoate:CoA ligase (AMP-forming), EC 6.2.1.26
   ATP + CoA + Succinylbenzoate -> PPi + AMP + H+ + Succinylbenzoyl-CoA  (cytosol)
   Genes: menE [MAB_3952]

8. O-Succinylbenzoyl-CoA 1,4-dihydroxy-2-naphthoate-lyase, EC 4.1.3.36
   Succinylbenzoyl-CoA -> CoA + 1-4-Dihydroxy-2-naphthoate  (cytosol)
   Genes: MAB_RS20000 [MAB_3945]

9. 4-(2-carboxyphenyl)-4-oxobutanoyl-CoA dehydratase (cyclizing), EC 4.1.3.36
   H+ + Succinylbenzoyl-CoA -> H2O + 1,4-Dihydroxy-2-naphthoyl-CoA  (cytosol)
   Genes: MAB_RS20000 [MAB_3945]

10. rxn03397_c0, EC 2.1.1.201
   S-Adenosyl-L-methionine + 2-Octaprenyl-6-methoxy-1,4-benzoquinone -> S-Adenosyl-homocysteine + H+ + 2-Octaprenyl-3-methyl-6-methoxy-1,4-benzoquinone  (cytosol)

11. 2-Octaprenyl-3-methyl-6-methoxy-1,4-benzoquinone ,NADPH2:oxygen oxidoreductase, EC 1.14.13.-
   NADPH + O2 + H+ + 2-Octaprenyl-3-methyl-6-methoxy-1,4-benzoquinone -> H2O + NADP + 2-Octaprenyl-3-methyl-5-hydroxy-6-methoxy-1,4-benzoquinone  (cytosol)

12. 3-demethylubiquinone-9 3-o-methyltransferase, EC 2.1.1.64
   S-Adenosyl-L-methionine + 2-Octaprenyl-3-methyl-5-hydroxy-6-methoxy-1,4-benzoquinone -> S-Adenosyl-homocysteine + H+ + Ubiquinone-8  (cytosol)

13. all-trans-octaprenyl-diphosphate:4-hydroxybenzoate 3-octaprenyltransferase, EC 2.5.1.-, 2.5.1.39
   4-Hydroxybenzoate + Farnesylfarnesylgeraniol -> PPi + H+ + 3-Octaprenyl-4-hydroxybenzoate  (cytosol)

14. 3-octaprenyl-4-hydroxybenzoate carboxy-lyase, EC 4.1.1.-
   H+ + 3-Octaprenyl-4-hydroxybenzoate -> CO2 + 2-Octaprenylphenol  (cytosol)
   Genes: MAB_RS14040 [MAB_2767] or MAB_RS14035 [MAB_2766]

15. rxn03394, EC 1.14.13.-
   NADPH + O2 + H+ + 2-Octaprenylphenol -> H2O + NADP + 2-Octaprenyl-6-hydroxyphenol  (cytosol)
   Genes: MAB_RS16805 [MAB_3314] and MAB_RS12195 [MAB_2391] and MAB_RS16810 [MAB_3315] and MAB_RS20515 [MAB_4045c]

16. S-adenosyl-L-methionine:3-(all-trans-octaprenyl)benzene-1,2-diol 2-O-methyltransferase, EC 2.1.1.222
   S-Adenosyl-L-methionine + 2-Octaprenyl-6-hydroxyphenol -> S-Adenosyl-homocysteine + H+ + 2-Octaprenyl-6-methoxyphenol  (cytosol)

Genes: MAB_RS20000, MAB_RS19945, MAB_RS18170, yczR, pdxR, MAB_RS04445, hisC, MAB_RS13550, MAB_RS11065, hppD, MAB_RS14040, MAB_RS14035, menD, MAB_RS16805, MAB_RS12195, MAB_RS16810, MAB_RS20515, menE, MAB_RS17940, MAB_RS19950